One subsystem of Path2Models BMID000000141996, a genome-scale metabolic model of Shewanella baltica (strain OS223): 33 reactions and 33 genes.
The model assigns no subsystems; reactions are grouped by the KEGG pathway of their KEGG reaction, so a group may be only a fragment of its pathway. Arrows are two-way because the pipeline did not curate directions.

1. succinyl-CoA:acetoacetate CoA-transferase, EC 2.8.3.5
   acetoacetate + succinyl-CoA(5-) <-> acetoacetyl-CoA(4-) + succinate(2-)  (intracellular)
   Genes: Sbal223_1524 or Sbal223_1525

2. Acetyl-CoA:acetyl-CoA C-acetyltransferase, EC 2.3.1.16, 2.3.1.9
   CoA + acetoacetyl-CoA(4-) <-> 2 acetyl-CoA(4-)  (intracellular)
   Genes: Sbal223_2856

3. (S)-3-hydroxy-3-methylglutaryl-CoA acetoacetate-lyase (acetyl-CoA-forming), EC 4.1.3.4
   acetoacetate + acetyl-CoA(4-) <-> (3S)-3-hydroxy-3-methylglutaryl-CoA(5-)  (intracellular)
   Genes: Sbal223_1526 or MetaCyc_GJ6Y_1569_MONOMER

4. (S)-3-Hydroxy-3-methylglutaryl-CoA hydro-lyase (trans-3-methylglutaconyl-CoA-forming), EC 4.2.1.18
   H2O + 3-methylglutaconyl-CoA <-> (3S)-3-hydroxy-3-methylglutaryl-CoA(5-)  (intracellular)
   Genes: Sbal223_1528

5. acetyl-CoA:propanoyl-CoA 2-C-acetyltransferase, EC 2.3.1.16, 2.3.1.9
   CoA + 2-methylacetoacetyl-CoA(4-) <-> acetyl-CoA(4-) + propionyl-CoA(4-)  (intracellular)
   Genes: Sbal223_0019 or Sbal223_1597

6. (S)-Methylmalonate semialdehyde:NAD+ oxidoreductase (CoA-propanoylating), EC 1.2.1.27
   CoA + NAD(+) + (S)-methylmalonate semialdehyde <-> NADH(2-) + CO(2) + propionyl-CoA(4-)  (intracellular)
   Genes: Sbal223_2855 or Sbal223_3204

7. R07603, EC 1.2.4.4
   2 H(+) + (S)-3-methyl-2-oxovalerate + Thiamine diphosphate <-> CO(2) + 2-Methyl-1-hydroxybutyl-TPP  (intracellular)
   Genes: Sbal223_2234 or Sbal223_2235 or Sbal223_2233 or Sbal223_3854

8. R07604, EC 1.2.4.4
   H(+) + [Dihydrolipoyllysine-residue (2-methylpropanoyl)transferase] S-(2-methylbutanoyl)dihydrolipoyllysine + Thiamine diphosphate <-> 2-Methyl-1-hydroxybutyl-TPP + Enzyme N6-(lipoyl)lysine  (intracellular)
   Genes: Sbal223_2234 or Sbal223_2235 or Sbal223_2233 or Sbal223_3854

9. enzyme N6-(dihydrolipoyl)lysine:NAD+ oxidoreductase, EC 1.8.1.4
   H(+) + NADH(2-) + Enzyme N6-(lipoyl)lysine <-> dihydrolipoylprotein + NAD(+)  (intracellular)
   Genes: Sbal223_3854 or Sbal223_1836 or Sbal223_1837 or Sbal223_2233 or Sbal223_2234 or Sbal223_2235 or Sbal223_3855 or Sbal223_3856

10. (S)-2-methylbutanoyl-CoA:enzyme N6-(dihydrolipoyl)lysine S-(2-methylbutanoyl)transferase, EC 2.3.1.168
   dihydrolipoylprotein + 2-methylbutanoyl-CoA <-> CoA + [Dihydrolipoyllysine-residue (2-methylpropanoyl)transferase] S-(2-methylbutanoyl)dihydrolipoyllysine  (intracellular)
   Genes: Sbal223_2233 or Sbal223_2234 or Sbal223_2235 or Sbal223_3854

11. 2-methylpropanoyl-CoA:enzyme N6-(dihydrolipoyl)lysine S-(2-methylpropanoyl)transferase, EC 2.3.1.168
   dihydrolipoylprotein + isobutyryl-CoA <-> CoA + [Dihydrolipoyllysine-residue (2-methylpropanoyl)transferase] S-(2-methylpropanoyl)dihydrolipoyllysine  (intracellular)
   Genes: Sbal223_2233

12. R07600, EC 1.2.4.4
   H(+) + [Dihydrolipoyllysine-residue (2-methylpropanoyl)transferase] S-(2-methylpropanoyl)dihydrolipoyllysine + Thiamine diphosphate <-> 2-Methyl-1-hydroxypropyl-TPP + Enzyme N6-(lipoyl)lysine  (intracellular)
   Genes: Sbal223_2234 or Sbal223_2235

13. R07599, EC 1.2.4.4
   2 H(+) + 3-methyl-2-oxobutanoate + Thiamine diphosphate <-> CO(2) + 2-Methyl-1-hydroxypropyl-TPP  (intracellular)
   Genes: Sbal223_2234 or Sbal223_2235

14. R07601, EC 1.2.4.4
   2 H(+) + 4-methyl-2-oxopentanoate + Thiamine diphosphate <-> CO(2) + 3-Methyl-1-hydroxybutyl-TPP  (intracellular)
   Genes: Sbal223_2234 or Sbal223_2235

15. R07602, EC 1.2.4.4
   H(+) + [Dihydrolipoyllysine-residue (2-methylpropanoyl)transferase] S-(3-methylbutanoyl)dihydrolipoyllysine + Thiamine diphosphate <-> 3-Methyl-1-hydroxybutyl-TPP + Enzyme N6-(lipoyl)lysine  (intracellular)
   Genes: Sbal223_2234 or Sbal223_2235

16. 3-methylbutanoyl-CoA:enzyme N6-(dihydrolipoyl)lysine S-(3-methylbutanoyl)transferase, EC 2.3.1.168
   dihydrolipoylprotein + isovaleryl-CoA <-> CoA + [Dihydrolipoyllysine-residue (2-methylpropanoyl)transferase] S-(3-methylbutanoyl)dihydrolipoyllysine  (intracellular)
   Genes: Sbal223_2233

17. (3R)-beta-leucine:NAD+ oxidoreductase(deaminating), EC 1.4.1.9
   H2O + (3R)-beta-leucine zwitterion + NAD(+) <-> H(+) + NADH(2-) + NH4(+) + 3-oxo-4-methylpentanoate  (intracellular)
   Genes: Sbal223_1868

18. L-leucine:NAD+ oxidoreductase (deaminating), EC 1.4.1.9
   H(+) + NADH(2-) + NH4(+) + 4-methyl-2-oxopentanoate <-> L-leucine zwitterion + H2O + NAD(+)  (intracellular)
   Genes: Sbal223_1868 or Sbal223_3951

19. L-Leucine:2-oxoglutarate aminotransferase, EC 2.6.1.42, 2.6.1.6, 2.6.1.67
   4-methyl-2-oxopentanoate + L-glutamate <-> L-leucine zwitterion + 2-oxoglutarate  (intracellular)
   Genes: Sbal223_3951 or Sbal223_1868 or MetaCyc_GJ6Y_4070_MONOMER

20. L-Valine:2-oxoglutarate aminotransferase, EC 2.6.1.42, 2.6.1.6
   3-methyl-2-oxobutanoate + L-glutamate <-> L-valine zwitterion + 2-oxoglutarate  (intracellular)
   Genes: Sbal223_3951 or Sbal223_1868 or Sbal223_2248 or MetaCyc_GJ6Y_4070_MONOMER

21. L-Isoleucine:2-oxoglutarate aminotransferase, EC 2.6.1.42, 2.6.1.67
   2-oxoglutarate + L-isoleucine zwitterion <-> (S)-3-methyl-2-oxovalerate + L-glutamate  (intracellular)
   Genes: Sbal223_3951 or Sbal223_1868 or MetaCyc_GJ6Y_4070_MONOMER

22. L-Isoleucine:oxygen oxidoreductase (deaminating), EC 1.4.3.2
   H2O + L-isoleucine zwitterion + dioxygen <-> NH4(+) + hydrogen peroxide + (S)-3-methyl-2-oxovalerate  (intracellular)
   Genes: Sbal223_3951

23. L-Valine:NAD+ oxidoreductase(deaminating), EC 1.4.1.23, 1.4.1.9
   H(+) + NADH(2-) + NH4(+) + 3-methyl-2-oxobutanoate <-> L-valine zwitterion + H2O + NAD(+)  (intracellular)
   Genes: Sbal223_1868 or Sbal223_2248 or Sbal223_3951

24. 3-Hydroxy-2-methylpropanoate:NAD+ oxidoreductase, EC 1.1.1.31, 1.1.1.35
   3-hydroxy-2-isobutyrate + NAD(+) <-> H(+) + NADH(2-) + (S)-methylmalonate semialdehyde  (intracellular)
   Genes: Sbal223_0020 or Sbal223_1598 or Sbal223_2851 or MetaCyc_GJ6Y_2953_MONOMER

25. (S)-Methylmalonate semialdehyde:NAD+ oxidoreductase, EC 1.2.1.3
   H2O + NAD(+) + (S)-methylmalonate semialdehyde <-> 2 H(+) + NADH(2-) + methylmalonate(2-)  (intracellular)
   Genes: Sbal223_0252

26. (2S,3S)-3-hydroxy-2-methylbutanoyl-CoA:NAD+ oxidoreductase, EC 1.1.1.178, 1.1.1.35
   H(+) + NADH(2-) + 2-methylacetoacetyl-CoA(4-) <-> (2S,3S)-3-hydroxy-2-methylbutanoyl-CoA(4-) + NAD(+)  (intracellular)
   Genes: Sbal223_0020 or Sbal223_1598

27. (2S,3S)-3-Hydroxy-2-methylbutanoyl-CoA hydro-liase, EC 4.2.1.17
   H2O + 2-methylbut-2-enoyl-CoA <-> (2S,3S)-3-hydroxy-2-methylbutanoyl-CoA(4-)  (intracellular)
   Genes: Sbal223_0020 or Sbal223_1598

28. L-3-amino-isobutanoate:2-oxoglutarate aminotransferase, EC 2.6.1.22
   2-oxoglutarate + (S)-3-aminoisobutyric acid zwitterion <-> L-glutamate + (S)-methylmalonate semialdehyde  (intracellular)
   Genes: Sbal223_3186 or MetaCyc_GJ6Y_3290_MONOMER

29. L-Alanine:3-oxopropanoate aminotransferase, EC 2.6.1.18
   L-alanine zwitterion + (S)-methylmalonate semialdehyde <-> (S)-3-aminoisobutyric acid zwitterion + pyruvate  (intracellular)
   Genes: Sbal223_3203

30. 3-Methylcrotonoyl-CoA:carbon-dioxide ligase (ADP-forming), EC 6.4.1.4
   H(+) + ADP + phosphate + 3-methylglutaconyl-CoA <-> ATP + 3-methylbut-2-enoyl-CoA + bicarbonate  (intracellular)
   Genes: Sbal223_1527 or Sbal223_1529

31. 3-Hydroxyisopentyl-CoA hydro-lyase, EC 4.2.1.17
   H2O + 3-methylbut-2-enoyl-CoA <-> 3-hydroxyisovaleryl-CoA  (intracellular)
   Genes: Sbal223_0020 or Sbal223_1598

32. 3-methylbutanoyl-CoA:(acceptor) 2,3-oxidoreductase, EC 1.3.8.4, 1.3.8.7, 1.3.99.10, 1.3.99.3
   H(+) + isovaleryl-CoA + FAD <-> H(+) + FADH2 + 3-methylbut-2-enoyl-CoA  (intracellular)
   Genes: Sbal223_1530

33. (S)-3-Hydroxyisobutyryl-CoA hydro-lyase, EC 4.2.1.17
   H2O + methacrylyl-CoA <-> (S)-3-hydroxyisobutyryl-CoA  (intracellular)
   Genes: Sbal223_0020 or Sbal223_1598

Genes: Sbal223_3854, Sbal223_1836, Sbal223_1837, Sbal223_2233, Sbal223_2234, Sbal223_2235, Sbal223_3855, Sbal223_3856, Sbal223_2856, Sbal223_1526, MetaCyc_GJ6Y_1569_MONOMER, Sbal223_1524, Sbal223_1525, Sbal223_1868, Sbal223_1528, Sbal223_1527, Sbal223_1529, Sbal223_0020, Sbal223_1598, Sbal223_1530, Sbal223_3951, Sbal223_2248, MetaCyc_GJ6Y_4070_MONOMER, Sbal223_0019, Sbal223_1597, Sbal223_2851, MetaCyc_GJ6Y_2953_MONOMER, Sbal223_0252, Sbal223_2855, Sbal223_3204, Sbal223_3186, MetaCyc_GJ6Y_3290_MONOMER, Sbal223_3203

Subsystem: Valine, leucine and isoleucine degradation